One subsystem of Path2Models BMID000000141485, a genome-scale metabolic model of Rickettsia typhi str. B9991CWPP: 6 reactions and 8 genes.
The model assigns no subsystems; reactions are grouped by the KEGG pathway of their KEGG reaction, so a group may be only a fragment of its pathway. Arrows are two-way because the pipeline did not curate directions.

reaction | equation | compartment | EC | gene rule | PMID
pyruvate:thiamin diphosphate acetaldehydetransferase (decarboxylating) | H(+) + H(+) + pyruvate + Thiamine diphosphate <=> CO(2) + 2-Hydroxyethyl-ThPP | intracellular | 1.2.4.1, 2.2.1.6, 4.1.1.1 | RTB9991CWPP_01230 or RTB9991CWPP_01235 or RTB9991CWPP_02205 or RTB9991CWPP_02505 or RTB9991CWPP_03810 | -
R03270 | H(+) + [Dihydrolipoyllysine-residue acetyltransferase] S-acetyldihydrolipoyllysine + Thiamine diphosphate <=> 2-Hydroxyethyl-ThPP + Enzyme N6-(lipoyl)lysine | intracellular | 1.2.4.1 | RTB9991CWPP_01230 or RTB9991CWPP_01235 or RTB9991CWPP_02205 or RTB9991CWPP_02505 or RTB9991CWPP_03810 | -
enzyme N6-(dihydrolipoyl)lysine:NAD+ oxidoreductase | H(+) + NADH(2-) + Enzyme N6-(lipoyl)lysine <=> dihydrolipoylprotein + NAD(+) | intracellular | 1.8.1.4 | RTB9991CWPP_02205 or RTB9991CWPP_03810 or RTB9991CWPP_00830 or RTB9991CWPP_00835 or RTB9991CWPP_01230 or RTB9991CWPP_01235 or RTB9991CWPP_02505 | -
acetyl-CoA:enzyme N6-(dihydrolipoyl)lysine S-acetyltransferase | dihydrolipoylprotein + acetyl-CoA(4-) <=> CoA + [Dihydrolipoyllysine-residue acetyltransferase] S-acetyldihydrolipoyllysine | intracellular | 2.3.1.12 | RTB9991CWPP_02505 or RTB9991CWPP_01230 or RTB9991CWPP_01235 or RTB9991CWPP_02205 or RTB9991CWPP_03810 | -
pyruvate:ferredoxin 2-oxidoreductase (CoA-acetylating) | H(+) + CO(2) + reduced ferredoxin + acetyl-CoA(4-) <=> CoA + oxidized ferredoxin + pyruvate | intracellular | 1.2.7.-, 1.2.7.1 | RTB9991CWPP_01230 or RTB9991CWPP_01235 or RTB9991CWPP_02205 or RTB9991CWPP_02505 or RTB9991CWPP_03810 | -
ATP:pyruvate 2-O-phosphotransferase | pyruvate + ATP <=> H(+) + ADP + phosphoenolpyruvate | intracellular | 2.7.1.40 | RTB9991CWPP_00365 | -

Genes: RTB9991CWPP_01230, RTB9991CWPP_01235, RTB9991CWPP_02205, RTB9991CWPP_02505, RTB9991CWPP_03810, RTB9991CWPP_00830, RTB9991CWPP_00835, RTB9991CWPP_00365

Subsystem: Glycolysis / Gluconeogenesis